Carbon metabolism - Halorubrum ezzemoulense
KEGG pathway hezz01200
Organism: Halorubrum ezzemoulense (Prokaryotes > Archaea > Methanobacteriota > Halorubrum)
Projected from a reference pathway through KEGG orthologs, so not all of it need apply to this organism.
Class: Pathway map

Carbon metabolism is the most basic aspect of life. This map presents an overall view of central carbon metabolism, where the number of carbons is shown for each compound denoted by a circle, excluding a cofactor (CoA, CoM, THF, or THMPT) that is replaced by an asterisk. The map contains carbon utilization pathways of glycolysis (map00010), pentose phosphate pathway (map00030), and citrate cycle (map00020), and six known carbon fixation pathways (map00710 and map00720) as well as some pathways of methane metabolism (map00680). The six carbon fixation pathways are: (1) reductive pentose phosphate cycle (Calvin cycle) in plants and cyanobacteria that perform oxygenic photosynthesis, (2) reductive citrate cycle in photosynthetic green sulfur bacteria and some chemolithoautotrophs, (3) 3-hydroxypropionate bi-cycle in photosynthetic green nonsulfur bacteria, two variants of 4-hydroxybutyrate pathways in Crenarchaeota called (4) hydroxypropionate-hydroxybutyrate cycle and (5) dicarboxylate-hydroxybutyrate cycle, and (6) reductive acetyl-CoA pathway in methanogenic bacteria.

## Citrate cycle (TCA cycle, Krebs cycle) (module M00009, complete in this genome)
Step 1: Acetyl-CoA + Oxaloacetate <=> Citrate. Citrate + CoA <=> Acetyl-CoA + H2O + Oxaloacetate (R00351, EC 2.3.3.1, 2.3.3.5). Catalysed by citrate synthase: EO776_04755.
Step 2: Citrate => Isocitrate. Citrate <=> cis-Aconitate + H2O (R01325, EC 4.2.1.3). Catalysed by aconitate hydratase: EO776_00570. Then: Isocitrate <=> cis-Aconitate + H2O (R01900, EC 4.2.1.3). Catalysed by aconitate hydratase: EO776_00570. Alternatively: Citrate <=> Isocitrate (R01324, EC 4.2.1.3). Catalysed by aconitate hydratase: EO776_00570.
Step 3: Isocitrate => 2-Oxoglutarate. Isocitrate + NADP+ <=> Oxalosuccinate + NADPH + H+ (R01899, EC 1.1.1.42). Catalysed by isocitrate dehydrogenase: icd (EO776_12950). Then: Oxalosuccinate <=> 2-Oxoglutarate + CO2 (R00268, EC 1.1.1.42). Catalysed by isocitrate dehydrogenase: icd. Alternatively: Isocitrate + NADP+ <=> 2-Oxoglutarate + CO2 + NADPH + H+ (R00267, EC 1.1.1.42). Catalysed by isocitrate dehydrogenase: icd.
Step 4: 2-Oxoglutarate + Enzyme N6-(lipoyl)lysine => [Dihydrolipoyllysine-residue succinyltransferase] S-succinyldihydrolipoyllysine. Reaction R00621 then R03316 or R01700. No gene is listed for this step.
Step 5: [Dihydrolipoyllysine-residue succinyltransferase] S-succinyldihydrolipoyllysine => Succinyl-CoA + Enzyme N6-(dihydrolipoyl)lysine. Reaction R02570. No gene is listed for this step.
Step 6: Enzyme N6-(dihydrolipoyl)lysine => Enzyme N6-(lipoyl)lysine. Enzyme N6-(dihydrolipoyl)lysine + NAD+ <=> Enzyme N6-(lipoyl)lysine + NADH + H+ (R07618, EC 1.8.1.4). Catalysed by dihydrolipoyl dehydrogenase: lpdA (EO776_00700).
* Alternative to steps 4-5: 2-Oxoglutarate <=> Succinyl-CoA. 2 Reduced ferredoxin + Succinyl-CoA + CO2 + 2 H+ <=> 2 Oxidized ferredoxin + 2-Oxoglutarate + CoA (R01197, EC 1.2.7.11, 1.2.7.3). Catalysed by 2-oxoglutarate/2-oxoacid ferredoxin oxidoreductase subunit alpha: EO776_04770; 2-oxoglutarate/2-oxoacid ferredoxin oxidoreductase subunit beta: EO776_04765, EO776_16670.
Step 7: Succinyl-CoA <=> Succinate. ATP + Succinate + CoA <=> ADP + Orthophosphate + Succinyl-CoA (R00405, EC 6.2.1.5). Catalysed by succinyl-CoA synthetase alpha subunit: sucD (EO776_08165); succinyl-CoA synthetase beta subunit: EO776_08170.
Step 8: Succinate <=> Fumarate. Quinone + Succinate <=> Hydroquinone + Fumarate (R02164, EC 1.3.5.1). Catalysed by succinate dehydrogenase flavoprotein subunit: EO776_12065, EO776_15200; succinate dehydrogenase iron-sulfur subunit: EO776_12070; succinate dehydrogenase cytochrome b subunit: sdhC (EO776_12080); succinate dehydrogenase membrane anchor subunit: EO776_12075.
Step 9: Fumarate <=> (S)-Malate. (S)-Malate <=> Fumarate + H2O (R01082, EC 4.2.1.2). Catalysed by fumarate hydratase, class II: EO776_08180.
Step 10: (S)-Malate <=> Oxaloacetate. (S)-Malate + NAD+ <=> Oxaloacetate + NADH + H+ (R00342, EC 1.1.1.37). Catalysed by malate dehydrogenase: EO776_15360.

## Glycolysis, core module involving three-carbon compounds (module M00002, complete in this genome)
Step 1: Glycerone phosphate <=> D-Glyceraldehyde 3-phosphate. D-Glyceraldehyde 3-phosphate <=> Glycerone phosphate (R01015, EC 5.3.1.1). Catalysed by triosephosphate isomerase (TIM): tpiA (EO776_04475).
Step 2: D-Glyceraldehyde 3-phosphate <=> 3-Phospho-D-glyceroyl phosphate. D-Glyceraldehyde 3-phosphate + Orthophosphate + NAD+ <=> 3-Phospho-D-glyceroyl phosphate + NADH + H+ (R01061, EC 1.2.1.12, 1.2.1.59). Catalysed by glyceraldehyde 3-phosphate dehydrogenase (phosphorylating): gap (EO776_13195); glyceraldehyde-3-phosphate dehydrogenase (NAD(P)+) (phosphorylating): EO776_10940. Alternatively: D-Glyceraldehyde 3-phosphate + Orthophosphate + NADP+ <=> 3-Phospho-D-glyceroyl phosphate + NADPH + H+ (R01063, EC 1.2.1.59). Catalysed by glyceraldehyde-3-phosphate dehydrogenase (NAD(P)+) (phosphorylating): EO776_10940.
Step 3: 3-Phospho-D-glyceroyl phosphate <=> 3-Phospho-D-glycerate. ATP + 3-Phospho-D-glycerate <=> ADP + 3-Phospho-D-glyceroyl phosphate (R01512, EC 2.7.2.3). Catalysed by phosphoglycerate kinase: EO776_13200.
Step 4: 3-Phospho-D-glycerate <=> 2-Phospho-D-glycerate. 2-Phospho-D-glycerate <=> 3-Phospho-D-glycerate (R01518, EC 5.4.2.12). Catalysed by 2,3-bisphosphoglycerate-independent phosphoglycerate mutase: EO776_10990.
Step 5: 2-Phospho-D-glycerate <=> Phosphoenolpyruvate. 2-Phospho-D-glycerate <=> Phosphoenolpyruvate + H2O (R00658, EC 4.2.1.11). Catalysed by enolase 1/2/3: EO776_10685.
Step 6: Phosphoenolpyruvate => Pyruvate. ATP + Pyruvate <=> ADP + Phosphoenolpyruvate (R00200, EC 2.7.1.40). Catalysed by pyruvate kinase: pyk (EO776_03955).

## Semi-phosphorylative Entner-Doudoroff pathway, gluconate => glycerate-3P (module M00308, complete in this genome)
Step 1: D-Gluconic acid => 2-Dehydro-3-deoxy-D-gluconate. D-Gluconic acid <=> 2-Dehydro-3-deoxy-D-gluconate + H2O (R01538, EC 4.2.1.140). Catalysed by gluconate/galactonate dehydratase: EO776_08250.
Step 2: 2-Dehydro-3-deoxy-D-gluconate => 2-Dehydro-3-deoxy-6-phospho-D-gluconate. ATP + 2-Dehydro-3-deoxy-D-gluconate <=> ADP + 2-Dehydro-3-deoxy-6-phospho-D-gluconate (R01541, EC 2.7.1.45). Catalysed by 2-dehydro-3-deoxygluconokinase: EO776_01630, EO776_03315, EO776_07605.
Step 3: 2-Dehydro-3-deoxy-6-phospho-D-gluconate <=> D-Glyceraldehyde 3-phosphate + Pyruvate (R05605, EC 4.1.2.14, 4.1.2.55). Catalysed by 2-dehydro-3-deoxyphosphogluconate aldolase / (4S)-4-hydroxy-2-oxoglutarate aldolase: eda (EO776_00730), eda (EO776_01580).
Step 4: D-Glyceraldehyde 3-phosphate <=> 3-Phospho-D-glyceroyl phosphate. Reaction R01061 (gap, EO776_10940), as in step 2 of module M00002. Alternatively: Reaction R01063 (EO776_10940), as in step 2 of module M00002.
Step 5: 3-Phospho-D-glyceroyl phosphate <=> 3-Phospho-D-glycerate. Reaction R01512 (EO776_13200), as in step 3 of module M00002.

## Glycine cleavage system (module M00621, complete in this genome)
Step 1: Glycine + Lipoylprotein <=> [Protein]-S8-aminomethyldihydrolipoyllysine + CO2 (R03425, EC 1.4.4.2). Catalysed by glycine cleavage system P protein (glycine dehydrogenase) subunit 1: EO776_10515; glycine cleavage system P protein (glycine dehydrogenase) subunit 2: EO776_10510.
Step 2: [Protein]-S8-aminomethyldihydrolipoyllysine + Tetrahydrofolate <=> Dihydrolipoylprotein + 5,10-Methylenetetrahydrofolate + Ammonia (R04125, EC 2.1.2.10). Catalysed by glycine cleavage system T protein (aminomethyltransferase): EO776_03045, EO776_07765.
Step 3: Dihydrolipoylprotein => Lipoylprotein. Dihydrolipoylprotein + NAD+ <=> Lipoylprotein + NADH + H+ (R03815, EC 1.8.1.4). Catalysed by dihydrolipoyl dehydrogenase: lpdA.
Step 4: From the substrate of step 2: Glycine + Tetrahydrofolate => Ammonia + 5,10-Methylenetetrahydrofolate. Glycine + Tetrahydrofolate + NAD+ <=> 5,10-Methylenetetrahydrofolate + Ammonia + CO2 + NADH + H+ (R01221, EC 1.4.1.27). Catalysed by glycine cleavage system P protein (glycine dehydrogenase) subunit 1: EO776_10515; glycine cleavage system P protein (glycine dehydrogenase) subunit 2: EO776_10510; dihydrolipoyl dehydrogenase: lpdA; glycine cleavage system T protein (aminomethyltransferase): EO776_03045, EO776_07765; glycine cleavage system H protein: gcvH (EO776_10520).

## Propanoyl-CoA metabolism, propanoyl-CoA => succinyl-CoA (module M00741, complete in this genome)
Step 1: Propanoyl-CoA => (S)-Methylmalonyl-CoA. ATP + Propanoyl-CoA + HCO3- <=> ADP + Orthophosphate + (S)-Methylmalonyl-CoA (R01859, EC 6.4.1.3). Catalysed by acetyl-CoA/propionyl-CoA/long-chain acyl-CoA carboxylase, biotin carboxylase, biotin carboxyl carrier protein: EO776_14630; acetyl-CoA/propionyl-CoA carboxylase carboxyl transferase subunit: EO776_14645; acetyl-CoA/propionyl-CoA carboxylase, PccX subunit: EO776_14640.
Step 2: (S)-Methylmalonyl-CoA => (R)-Methylmalonyl-CoA. (R)-Methylmalonyl-CoA <=> (S)-Methylmalonyl-CoA (R02765, EC 5.1.99.1). Catalysed by methylmalonyl-CoA/ethylmalonyl-CoA epimerase: mce (EO776_07345), EO776_16250.
Step 3: (R)-Methylmalonyl-CoA <=> Succinyl-CoA (R00833, EC 5.4.99.2). Catalysed by methylmalonyl-CoA mutase, N-terminal domain: EO776_05550, EO776_07355; methylmalonyl-CoA mutase, C-terminal domain: EO776_03235.

## Dicarboxylate-hydroxybutyrate cycle (module M00374, partly present)
Step 1: Acetyl-CoA <=> Pyruvate. 2 Reduced ferredoxin + Acetyl-CoA + CO2 + 2 H+ <=> 2 Oxidized ferredoxin + Pyruvate + CoA (R01196, EC 1.2.7.1, 1.2.7.11). Catalysed by pyruvate ferredoxin oxidoreductase alpha subunit: EO776_04895; pyruvate ferredoxin oxidoreductase beta subunit: EO776_04890; 2-oxoglutarate/2-oxoacid ferredoxin oxidoreductase subunit alpha: EO776_04770; 2-oxoglutarate/2-oxoacid ferredoxin oxidoreductase subunit beta: EO776_04765, EO776_16670.
Step 2: Pyruvate => Phosphoenolpyruvate. ATP + Pyruvate + H2O <=> AMP + Phosphoenolpyruvate + Orthophosphate (R00199, EC 2.7.9.2). Catalysed by pyruvate, water dikinase: EO776_04070.
Step 3: Phosphoenolpyruvate => Oxaloacetate. Orthophosphate + Oxaloacetate <=> H2O + Phosphoenolpyruvate + CO2 (R00345, EC 4.1.1.31). Catalysed by phosphoenolpyruvate carboxylase: EO776_12870.
Step 4: Oxaloacetate <=> (S)-Malate. Reaction R00342 (EO776_15360), as in step 10 of module M00009.
Step 5: (S)-Malate <=> Fumarate. Reaction R01082 (EO776_08180), as in step 9 of module M00009.
Step 6: Fumarate <=> Succinate. Reaction R02164 (EO776_12065, EO776_15200, EO776_12070, sdhC, EO776_12075), as in step 8 of module M00009.
Step 7: Succinate <=> Succinyl-CoA. Reaction R00405 (sucD, EO776_08170), as in step 7 of module M00009.
Step 8: Succinyl-CoA => Succinate semialdehyde. Reaction R09280. No gene is listed for this step.
Step 9: Succinate semialdehyde <=> 4-Hydroxybutanoic acid. Reaction R09281. No gene is listed for this step.
Step 10: 4-Hydroxybutanoic acid => 4-Hydroxybutyryl-CoA. Reaction R09279. No gene is listed for this step.
Step 11: 4-Hydroxybutyryl-CoA <=> Crotonoyl-CoA. Reaction R10782. No gene is listed for this step.
Step 12: Crotonoyl-CoA <=> (S)-3-Hydroxybutanoyl-CoA. (S)-3-Hydroxybutanoyl-CoA <=> Crotonoyl-CoA + H2O (R03026, EC 4.2.1.150, 4.2.1.17). Catalysed by short-chain-enoyl-CoA hydratase: EO776_06955, EO776_16220; enoyl-CoA hydratase / 3-hydroxyacyl-CoA dehydrogenase: EO776_10850.
Step 13: (S)-3-Hydroxybutanoyl-CoA <=> Acetoacetyl-CoA. (S)-3-Hydroxybutanoyl-CoA + NAD+ <=> Acetoacetyl-CoA + NADH + H+ (R01975, EC 1.1.1.35). Catalysed by enoyl-CoA hydratase / 3-hydroxyacyl-CoA dehydrogenase: EO776_10850.
Step 14: Acetoacetyl-CoA <=> Acetyl-CoA. 2 Acetyl-CoA <=> CoA + Acetoacetyl-CoA (R00238, EC 2.3.1.9). Catalysed by acetyl-CoA C-acetyltransferase: EO776_04290, EO776_07305, EO776_16200.

## Glycolysis (Embden-Meyerhof pathway), glucose => pyruvate (module M00001, partly present)
Step 1: alpha-D-Glucose => alpha-D-Glucose 6-phosphate. ATP + alpha-D-Glucose <=> ADP + alpha-D-Glucose 6-phosphate (R01786, EC 2.7.1.2). Catalysed by glucokinase: EO776_00225.
Step 2: alpha-D-Glucose 6-phosphate <=> D-Fructose 6-phosphate (R13199, EC 5.3.1.9). Catalysed by glucose-6-phosphate isomerase: EO776_10260.
Step 3: D-Fructose 6-phosphate => D-Fructose 1,6-bisphosphate. Reaction R00756 or R05805. No gene is listed for this step.
Step 4: D-Fructose 1,6-bisphosphate <=> Glycerone phosphate + D-Glyceraldehyde 3-phosphate (R01068, EC 4.1.2.13). Catalysed by fructose-bisphosphate aldolase, class I: EO776_13400; fructose-bisphosphate aldolase / 2-amino-3,7-dideoxy-D-threo-hept-6-ulosonate synthase: EO776_07625.
Step 5: Glycerone phosphate <=> D-Glyceraldehyde 3-phosphate. Reaction R01015 (tpiA), as in step 1 of module M00002.
Step 6: D-Glyceraldehyde 3-phosphate <=> 3-Phospho-D-glyceroyl phosphate. Reaction R01061 (gap, EO776_10940), as in step 2 of module M00002. Alternatively: Reaction R01063 (EO776_10940), as in step 2 of module M00002.
Step 7: 3-Phospho-D-glyceroyl phosphate <=> 3-Phospho-D-glycerate. Reaction R01512 (EO776_13200), as in step 3 of module M00002.
Step 8: 3-Phospho-D-glycerate <=> 2-Phospho-D-glycerate. Reaction R01518 (EO776_10990), as in step 4 of module M00002.
Step 9: 2-Phospho-D-glycerate <=> Phosphoenolpyruvate. Reaction R00658 (EO776_10685), as in step 5 of module M00002.
Step 10: Phosphoenolpyruvate => Pyruvate. Reaction R00200 (pyk), as in step 6 of module M00002.

## Formaldehyde assimilation, serine pathway (module M00346, partly present)
Step 1: Glycine => L-Serine. 5,10-Methylenetetrahydrofolate + Glycine + H2O <=> Tetrahydrofolate + L-Serine (R00945, EC 2.1.2.1). Catalysed by glycine hydroxymethyltransferase: EO776_12440.
Step 2: L-Serine => Hydroxypyruvate. L-Serine + Glyoxylate <=> Hydroxypyruvate + Glycine (R00588, EC 2.6.1.45). Catalysed by alanine-glyoxylate transaminase / serine-glyoxylate transaminase / serine-pyruvate transaminase: EO776_07035.
Step 3: Hydroxypyruvate => D-Glycerate. Reaction R01388. No gene is listed for this step.
Step 4: D-Glycerate => 2-Phospho-D-glycerate. D-Glycerate + ATP <=> 2-Phospho-D-glycerate + ADP (R08572, EC 2.7.1.165). Catalysed by glycerate 2-kinase: EO776_02710.
Step 5: 2-Phospho-D-glycerate <=> Phosphoenolpyruvate. Reaction R00658 (EO776_10685), as in step 5 of module M00002.
Step 6: Phosphoenolpyruvate => Oxaloacetate. Reaction R00345 (EO776_12870), as in step 3 of module M00374.
Step 7: Oxaloacetate <=> (S)-Malate. Reaction R00342 (EO776_15360), as in step 10 of module M00009.
Step 8: (S)-Malate => L-Malyl-CoA. Reaction R01256. No gene is listed for this step.
Step 9: L-Malyl-CoA <=> Glyoxylate. Reaction R00473. No gene is listed for this step.
Step 10: Glyoxylate => Glycine. Reaction R00588 (EO776_07035), as in step 2 of module M00346.

## Pentose phosphate pathway, oxidative phase, glucose-6P => ribulose-5P (module M00006, partly present)
Step 1: beta-D-Glucose 6-phosphate => D-Glucono-1,5-lactone 6-phosphate. beta-D-Glucose 6-phosphate + NAD+ <=> D-Glucono-1,5-lactone 6-phosphate + NADH + H+ (R10907, EC 1.1.1.388). Catalysed by NAD+ dependent glucose-6-phosphate dehydrogenase: EO776_00480.
Step 2: D-Glucono-1,5-lactone 6-phosphate => 6-Phospho-D-gluconate. Reaction R02035. No gene is listed for this step.
Step 3: 6-Phospho-D-gluconate => D-Ribulose 5-phosphate. 6-Phospho-D-gluconate + NADP+ <=> D-Ribulose 5-phosphate + CO2 + NADPH + H+ (R01528, EC 1.1.1.44). Catalysed by 6-phosphogluconate dehydrogenase: EO776_10490. Alternatively: 6-Phospho-D-gluconate + NAD+ <=> D-Ribulose 5-phosphate + CO2 + NADH + H+ (R10221, EC 1.1.1.343). Catalysed by 6-phosphogluconate dehydrogenase: EO776_10490.

## Serine biosynthesis, glycerate-3P => serine (module M00020, partly present)
Step 1: 3-Phospho-D-glycerate => 3-Phosphonooxypyruvate. 3-Phospho-D-glycerate + NAD+ <=> 3-Phosphonooxypyruvate + NADH + H+ (R01513, EC 1.1.1.95). Catalysed by D-3-phosphoglycerate dehydrogenase / 2-oxoglutarate reductase: EO776_03110, EO776_15425.
Step 2: 3-Phosphonooxypyruvate => O-Phospho-L-serine. Reaction R04173. No gene is listed for this step.
Step 3: O-Phospho-L-serine => L-Serine. O-Phospho-L-serine + H2O <=> L-Serine + Orthophosphate (R00582, EC 3.1.3.3). Catalysed by phosphoserine phosphatase: serB (EO776_15175).

## Further reactions
* Acetyl-CoA => Malonyl-CoA. ATP + Acetyl-CoA + HCO3- <=> ADP + Orthophosphate + Malonyl-CoA (R00742, EC 6.4.1.2). Catalysed by acetyl-CoA/propionyl-CoA/long-chain acyl-CoA carboxylase, biotin carboxylase, biotin carboxyl carrier protein: EO776_14630; acetyl-CoA/propionyl-CoA carboxylase carboxyl transferase subunit: EO776_14645; acetyl-CoA/propionyl-CoA carboxylase, PccX subunit: EO776_14640.
* (R)-3-Hydroxybutanoyl-CoA <=> Crotonoyl-CoA. (R)-3-Hydroxybutanoyl-CoA <=> Crotonoyl-CoA + H2O (R03027, EC 4.2.1.55). Catalysed by 3-hydroxybutyryl-CoA dehydratase: EO776_09530.
* (2S)-Ethylmalonyl-CoA <=> (2R)-Ethylmalonyl-CoA (R09979, EC 5.1.99.1). Catalysed by methylmalonyl-CoA/ethylmalonyl-CoA epimerase: mce, EO776_16250.
* D-Fructose 1,6-bisphosphate => D-Fructose 6-phosphate. D-Fructose 1,6-bisphosphate + H2O <=> D-Fructose 6-phosphate + Orthophosphate (R00762, EC 3.1.3.11). Catalysed by fructose-1,6-bisphosphatase I: EO776_13395.
* D-Erythrose 4-phosphate + Glycerone phosphate => Sedoheptulose 1,7-bisphosphate. Sedoheptulose 1,7-bisphosphate <=> Glycerone phosphate + D-Erythrose 4-phosphate (R01829, EC 4.1.2.13). Catalysed by fructose-bisphosphate aldolase, class I: EO776_13400.
* D-Ribose 5-phosphate <=> D-Ribulose 5-phosphate (R01056, EC 5.3.1.6). Catalysed by ribose 5-phosphate isomerase A: rpiA (EO776_15025).
* Glyoxylate + L-Glutamate => 2-Oxoglutarate + Glycine. Glycine + 2-Oxoglutarate <=> Glyoxylate + L-Glutamate (R00372, EC 2.6.1.44). Catalysed by alanine-glyoxylate transaminase / serine-glyoxylate transaminase / serine-pyruvate transaminase: EO776_07035.
* Glyoxylate => Glycine. L-Alanine + Glyoxylate <=> Pyruvate + Glycine (R00369, EC 2.6.1.44). Catalysed by alanine-glyoxylate transaminase / serine-glyoxylate transaminase / serine-pyruvate transaminase: EO776_07035.
* 5-Formyl-5,6,7,8-tetrahydromethanopterin <=> 5,10-Methenyltetrahydromethanopterin. 5,10-Methenyltetrahydromethanopterin + H2O <=> 5-Formyl-5,6,7,8-tetrahydromethanopterin + H+ (R03464, EC 3.5.4.27). Catalysed by methenyltetrahydromethanopterin cyclohydrolase: EO776_08115.
* 5,10-Methylenetetrahydromethanopterin => 5-Methyl-5,6,7,8-tetrahydromethanopterin. 5,10-Methylenetetrahydromethanopterin + Reduced coenzyme F420 <=> 5-Methyl-5,6,7,8-tetrahydromethanopterin + Coenzyme F420 (R04464, EC 1.5.98.2). Catalysed by 5,10-methylenetetrahydromethanopterin reductase: EO776_10900.
* Coenzyme M 7-mercaptoheptanoylthreonine-phosphate heterodisulfide => Coenzyme B + Coenzyme M. Coenzyme B + Coenzyme M + 2 Reduced ferredoxin + 2 CO2 + 2 H+ <=> Coenzyme M 7-mercaptoheptanoylthreonine-phosphate heterodisulfide + 2 Oxidized ferredoxin + 2 Formate (R11944, EC 1.8.98.6). Catalysed by formate dehydrogenase (coenzyme F420) alpha subunit: EO776_02790.
* Acetate => Acetyl-CoA. ATP + Acetate + CoA <=> AMP + Diphosphate + Acetyl-CoA (R00235, EC 6.2.1.1). Catalysed by acetyl-CoA synthetase: acs (EO776_07570), acs (EO776_07580), EO776_08075.
* 10-Formyltetrahydrofolate => 5,10-Methenyltetrahydrofolate. 5,10-Methenyltetrahydrofolate + H2O <=> 10-Formyltetrahydrofolate + H+ (R01655, EC 3.5.4.9). Catalysed by methylenetetrahydrofolate dehydrogenase (NADP+) / methenyltetrahydrofolate cyclohydrolase: EO776_10370.
* 5,10-Methenyltetrahydrofolate => 5,10-Methylenetetrahydrofolate. 5,10-Methylenetetrahydrofolate + NADP+ <=> 5,10-Methenyltetrahydrofolate + NADPH (R01220, EC 1.5.1.5). Catalysed by methylenetetrahydrofolate dehydrogenase (NADP+) / methenyltetrahydrofolate cyclohydrolase: EO776_10370.
* (S)-Malate <=> Pyruvate + CO2. (S)-Malate + NADP+ <=> Pyruvate + CO2 + NADPH + H+ (R00216, EC 1.1.1.40). Catalysed by malate dehydrogenase (oxaloacetate-decarboxylating)(NADP+): EO776_08940.
* O-Acetyl-L-serine + Hydrogen sulfide => L-Cysteine. O-Acetyl-L-serine + Hydrogen sulfide <=> L-Cysteine + Acetate (R00897, EC 2.5.1.47). Catalysed by cysteine synthase: EO776_08290.
* D-Ribose 5-phosphate <=> 5-Phospho-alpha-D-ribose 1-diphosphate. ATP + D-Ribose 5-phosphate <=> AMP + 5-Phospho-alpha-D-ribose 1-diphosphate (R01049, EC 2.7.6.1). Catalysed by ribose-phosphate pyrophosphokinase: prs (EO776_11435).
* 2-Oxoglutarate <=> L-Glutamate. L-Glutamate + NADP+ + H2O <=> 2-Oxoglutarate + Ammonia + NADPH + H+ (R00248, EC 1.4.1.3). Catalysed by glutamate dehydrogenase (NAD(P)+): EO776_05680, EO776_05930.
* Isocitrate => Glyoxylate. Isocitrate <=> Succinate + Glyoxylate (R00479, EC 4.1.3.1). Catalysed by isocitrate/methylisocitrate lyase: EO776_10965.
* D-Glyceraldehyde => D-Glycerate. D-Glyceraldehyde + H2O + Oxidized ferredoxin <=> D-Glycerate + H+ + Reduced ferredoxin (R08571, EC 1.2.7.5). Catalysed by aldehyde:ferredoxin oxidoreductase: EO776_08515, EO776_10590, EO776_12415.
* Pyruvate => Acetyl-CoA. Pyruvate + CoA + NAD+ <=> Acetyl-CoA + CO2 + NADH + H+ (R00209, EC 1.2.1.104). Catalysed by pyruvate dehydrogenase E1 component subunit alpha: pdhA (EO776_00685), EO776_05115; pyruvate dehydrogenase E1 component subunit beta: EO776_00690; dihydrolipoyl dehydrogenase: lpdA; pyruvate dehydrogenase E2 component (dihydrolipoyllysine-residue acetyltransferase): EO776_00695.
* (S)-3-Hydroxybutanoyl-CoA <=> Acetoacetyl-CoA. (S)-3-Hydroxybutanoyl-CoA + NADP+ <=> Acetoacetyl-CoA + NADPH + H+ (R01976, EC 1.1.1.157). Catalysed by 3-hydroxybutyryl-CoA dehydrogenase: EO776_13405, EO776_16215.
* 2-Oxoglutarate => Succinyl-CoA. 2-Oxoglutarate + CoA + NAD+ <=> Succinyl-CoA + CO2 + NADH + H+ (R08549, EC 1.2.1.105). Catalysed by dihydrolipoyl dehydrogenase: lpdA.
* alpha-D-Glucose 6-phosphate <=> beta-D-Fructose 6-phosphate (R02740, EC 5.3.1.9). Catalysed by glucose-6-phosphate isomerase: EO776_10260.
* L-Serine => Ammonia + Pyruvate. L-Serine <=> Pyruvate + Ammonia (R00220, EC 4.3.1.19). Catalysed by threonine dehydratase: EO776_01390, EO776_02955.
* Formate => CO2. Formate + Coenzyme F420 <=> CO2 + Reduced coenzyme F420 (R10797, EC 1.17.98.3). Catalysed by formate dehydrogenase (coenzyme F420) alpha subunit: EO776_02790.

## Other genes on the map
* EO776_05655: glucose dehydrogenase [K22969; EC 1.1.1.47]

## Modules complete in this genome
* Citrate cycle, first carbon oxidation, oxaloacetate => 2-oxoglutarate (M00010)
* Citrate cycle, second carbon oxidation, 2-oxoglutarate => oxaloacetate (M00011)
* Glycolysis, core module involving three-carbon compounds (M00002)
* PRPP biosynthesis, ribose-5P => PRPP (M00005)
* Citrate cycle (TCA cycle, Krebs cycle) (M00009)
* Propanoyl-CoA metabolism, propanoyl-CoA => succinyl-CoA (M00741)
* Glycine cleavage system (M00621)
* CAM (Crassulacean acid metabolism), dark (M00168)
* Pyruvate oxidation, pyruvate => acetyl-CoA (M00307)
* Semi-phosphorylative Entner-Doudoroff pathway, gluconate => glycerate-3P (M00308)
